Phenylalanine metabolism in Homo sapiens
Subsystem of Recon3D_consistent (saracardoso/Metabolic_Models), a genome-scale metabolic model of Homo sapiens. It holds 31 reactions and 30 genes.
The model file names no subsystems; reactions are grouped by the subsystem or pathway that their identifiers have in BiGG, VMH, KEGG or MetaCyc, so a group may be only a fragment of its pathway.

reaction | equation | compartment | EC | gene rule | PMID
L-Phenylalanine:2-oxoglutarate aminotransferase, mitochondria | 2-Oxoglutarate + L-Phenylalanine <=> L-Glutamate + Phenylpyruvate | mitochondria | 2.6.1.57, 2.6.1.5, 2.6.1.9, 2.6.1.1 | TAT or GOT2 | -
L-Phenylalanine carboxy-lyase | H+ + L-Phenylalanine => CO2 + Phenethylamine | cytosol | 4.1.1.53, 4.1.1.28 | DDC | -
Phenethylamine oxidase | H2O + O2 + Phenethylamine => Hydrogen peroxide + Ammonium + Phenylacetaldehyde | cytosol | 1.4.3.4, 1.4.3.22, 1.4.3.21, 1.4.3.6 | AOC2 or MAOA or AOC1 or MAOB or AOC2 | -
Aldehyde dehydrogenase (phenylacetaldehyde, NADP) | H2O + NADP+ + Phenylacetaldehyde <=> 2 H+ + NADPH + Phenylacetic acid | cytosol | 1.2.1.19, 1.2.1.5 | ALDH3B1 or ALDH3A1 or ALDH3B2 or ALDH1A3 | -
Phenylacetaldehyde:NAD+ oxidoreductase Phenylalanine metabolism / Styrene degradation EC:1.2.1.5 EC:1.2.1.39 | H2O + NAD+ + Phenylacetaldehyde => 2 H+ + NADH + Phenylacetic acid | mitochondria | 1.2.1.5, 1.2.1.39 | ALDH3B1 or ALDH3A1 or ALDH3B2 or ALDH1A3 | -
Phenylacetate Coenzyme A Ligase, Mitochondrial | ATP + CoA + Phenylacetic acid => AMP + Phenylacetyl-CoA + Diphosphate | mitochondria | - | - | -
Glycine N-phenylacetyltransferase | Glycine + Phenylacetyl-CoA <=> CoA + H+ + Phenylacetylglycine | mitochondria | 2.3.1.192, 2.3.1.13 | GLYAT | -
HMR 6785 | CoA + P coumaroyl CoA + H2O + NAD+ => 4 hydroxybenoyl CoA + Acetyl-CoA + H+ + NADH | cytosol | - | - | -
4-Hydroxybenzoyl Coenzyme A Hydrolase | 4 hydroxybenoyl CoA + H2O => 4-Hydroxybenzoate + CoA + H+ | cytosol | - | - | -
HMR 6850 | 3'-monoiodo-L-thyronine + 3'-Phosphoadenylyl sulfate => 3'-monoiodo-L-thyronine 4'-O-sulfate + H+ + Adenosine 3',5'-bisphosphate | cytosol | - | SULT1B1 or SULT1C2 or SULT1A3 | -
Formation of Phenyl-Lactate | NAD+ + Phenyllactate <=> H+ + NADH + Phenylpyruvate | cytosol | - | - | -
Phenylpyruvate:oxygen oxidoreductase (hydroxylating,decarboxylating) | O2 + Phenylpyruvate => 2-Hydroxyphenylacetate + CO2 | cytosol | 1.13.11.27 | HPD | -
Hydroxylation of 3- (3-Hydroxyphenyl)Propionate | 3-(3-hydroxy-phenyl)propionate + H+ + NADPH + O2 => 3-(3-Hydroxy-Phenyl)Propionate Hydroxy Derivative + H2O + NADP+ | cytosol | - | - | -
Glucuronidation of 3- (3-Hydroxyphenyl)Propionate Hydroxy Derivative | 3-(3-Hydroxy-Phenyl)Propionate Hydroxy Derivative + UDP-D-glucuronate => 3-(3-Hydroxy-Phenyl)Propionate Hydroxy Derivative Glucuronide + H+ + UDP | cytosol | - | - | -
L-Tyrosine, Tetrahydrobiopterin:Oxygen Oxidoreductase (3-Hydroxylating) | O2 + Tetrahydrobiopterin + L-Tyrosine => 3,4-Dihydroxy-L-phenylalanine + 6,7-Dihydrobiopterin + H2O | cytosol | - | TH | -
HMR 6876 | 2-Carboxy-2,3-dihydro-5,6-dihydroxyindole + L-dopaquinone <=> 3,4-Dihydroxy-L-phenylalanine + L-Dopachrome | cytosol | - | - | -
L-Tyrosine:Oxygen Oxidoreductase | 2 H+ + O2 + L-Tyrosine => 3,4-Dihydroxy-L-phenylalanine + H2O | cytosol | - | TYR | -
L-Metanephrine:Oxygen Oxidoreductase (Deaminating) (Flavin-Containing) | H2O + Metanephrine + O2 => 3-Methoxy-4-hydroxyphenylglycolaldehyde + Hydrogen peroxide + Methylamine | cytosol | - | MAOB or MAOA | -
Catechol O-Methyltransferase | 3,4-Dihydroxymandelate + S-Adenosyl-L-methionine <=> 3-Methoxy-4-hydroxymandelate + S-Adenosyl-L-homocysteine + H+ | cytosol | - | COMT or LRTOMT | -
(R)-4-Hydroxyphenyllactate Dehydrogenase | 3-(4-Hydroxyphenyl)pyruvate + H+ + NADH => 3 4 Hydroxyphenyl lactate + NAD+ | cytosol | - | - | -
Thyroxine 5'-Deiodinase | 3,3'-diiodo-L-thyronine + I c + NADP+ <=> NADPH + Triiodothyronine | cytosol | - | DIO3 or DIO2 or DIO1 | -
L-Thyroxine Iodohydrolase (Reducing) | I c + NADP+ + Triiodothyronine <=> NADPH + L-Thyroxine | cytosol | - | DIO2 or DIO1 | -
Thyroxine 5'-Deiodinase | 3,3'-diiodo-L-thyronine + I c + NADP+ <=> Reverse-triiodthyronine + NADPH | cytosol | - | DIO2 or DIO1 | -
HMR 6838 | Reverse-triiodthyronine + 3'-Phosphoadenylyl sulfate => H+ + Adenosine 3',5'-bisphosphate + Triiodothyronine sulfate | cytosol | - | SULT1B1 or SULT1C2 or SULT1A3 | -
Steryl-Sulfatase | H2O + Triiodothyronine sulfate => Reverse-triiodthyronine + H+ + Sulfate | cytosol | - | STS | -
HMR 6844 | 3',5'-diiodo-L-thyronine + 3'-Phosphoadenylyl sulfate => 3,5-Diiodo-L-Thyronine 4-O-Sulfate + H+ + Adenosine 3',5'-bisphosphate | cytosol | - | SULT1B1 or SULT1C2 or SULT1A3 | -
L-Tyrosine, L-Dopa:Oxygen Oxidoreductase | O2 + L-Tyrosine => L-dopaquinone + H2O | cytosol | - | TYR | -
L-Phenylalanine:Oxygen Oxidoreductase (Decarboxylating) | O2 + L-Phenylalanine => 2-Phenylacetamide + CO2 + H2O | cytosol | - | PRDX6 or EPX or PXDN or PXDNL or LPO | -
2-Phenylacetamide Amidohydrolase | 2-Phenylacetamide + H2O => Ammonium + Phenylacetic acid | cytosol | - | FAAH2 | -
Phenylacetyl-CoA:L-glutamine alpha-N-phenylacetyltransferase | L-Glutamine + Phenylacetyl-CoA => CoA + Alpha-N-Phenylacetyl-L-glutamine | cytosol | 2.3.1.14 | - | -
Aldehyde:NADP+ oxidoreductase Phenylalanine metabolism EC:1.2.1.5 | H2O + NADP+ + Phenylacetaldehyde => 2 H+ + NADPH + Phenylacetic acid | mitochondria | 1.2.1.19, 1.2.1.5 | ALDH3B1 or ALDH3A1 or ALDH3B2 or ALDH1A3 | -